AGORA2 Escherichia coli KTE1: Vitamin B6 metabolism
Organism: Escherichia coli KTE1
15 reactions and 19 genes.

1. Erythrose 4-phosphate dehydrogenase (E4PD), EC 1.2.1.72
   D-Erythrose 4-phosphate + H2O + NAD+ <=> 4-Phospho-D-erythronate + 2 H+ + NADH  (cytosol)
   Genes: 1169315.3.2351.peg

2. Erythronate 4-phosphate (4per) dehydrogenase (PERD), EC 1.1.1.290
   4-Phospho-D-erythronate + NAD+ <=> H+ + NADH + 2-Oxo-3-hydroxy-4-phosphobutanoate  (cytosol)
   Genes: 1169315.3.3350_3.peg

3. O-Phospho-4-hydroxy-L-threonine:2-oxoglutarate aminotransferase (OHPBAT), EC 2.6.1.52
   L-glutamate + 2-Oxo-3-hydroxy-4-phosphobutanoate <=> 2-Oxoglutarate + O-Phospho-4-hydroxy-L-threonine  (cytosol)
   Genes: 1169315.3.1735.peg

4. 4-Hydroxy-L-threonine synthase (4HTHRS), EC 4.2.3.1
   H2O + O-Phospho-4-hydroxy-L-threonine => 4-Hydroxy-L-threonine + phosphate  (cytosol)
   Genes: WP_000781055.1 or WAS_RS07455

5. NAD-dependent threonine 4-phosphate dehydrogenase (PHTHRDH), EC 1.1.1.262
   NAD+ + O-Phospho-4-hydroxy-L-threonine <=> 2-Amino-3-oxo-4-phosphonooxybutyrate + H+ + NADH  (cytosol)
   Genes: 1169315.3.715_6.peg

6. 4-hydroxythreonine-4-phosphate dehydrogenase (AMOPBHL), EC 1.1.1.262
   2-Amino-3-oxo-4-phosphonooxybutyrate + H+ => 3-Amino-2-oxopropyl phosphate + CO2  (cytosol)
   Genes: WAS_RS07225 or WP_000241280.1

7. pyridoxine 5-phosphate synthase (PDX5PSYN), EC 2.6.99.2
   3-Amino-2-oxopropyl phosphate + 1-deoxy-D-xylulose 5-phosphate => 2 H2O + H+ + Pyridoxine 5-phosphate + phosphate  (cytosol)
   Genes: 1169315.3.3579.peg

8. Pyridoxine 5-Phosphate Oxidase (PDX5PO), EC 1.4.3.5
   O2 + Pyridoxine 5-phosphate => Hydrogen peroxide + Pyridoxal 5-phosphate  (cytosol)
   Genes: 1169315.3.2610.peg

9. Pyridoxal 5-Phosphate Phosphatase (PYDXPP), EC 3.1.3.74
   H2O + Pyridoxal 5-phosphate => phosphate + Pyridoxal  (cytosol)
   Genes: 1169315.3.1529_16.peg

10. Pyridoxal Kinase (PYDXK), EC 2.7.1.35
   ATP + Pyridoxal => ADP + H+ + Pyridoxal 5-phosphate  (cytosol)
   Genes: 1169315.3.2608_11.peg or 1169315.3.3430_11.peg

11. pyridoxine 5-phosphate oxidase (anaerboic (PDX5PO2), EC 1.4.3.5
   NAD+ + Pyridoxine 5-phosphate => H+ + NADH + Pyridoxal 5-phosphate  (cytosol)

12. 4-(phosphonooxy)threonine:NAD oxidoreductase (POTOR)
   NAD+ + O-Phospho-4-hydroxy-L-threonine <=> 3-Amino-2-oxopropyl phosphate + CO2 + NADH  (cytosol)
   Genes: WAS_RS07225 or WP_000241280.1

13. Pyridoxamine Kinase (PYDAMK), EC 2.7.1.35
   ATP + Pyridoxamine => ADP + H+ + Pyridoxamine 5-phosphate  (cytosol)
   Genes: (WAS_RS22745 or WP_001302086.1 or WAS_RS18770) or (WP_000241652.1 or WAS_RS07460)

14. Pyridoxamine 5-Phosphate Oxidase (PYAM5POr), EC 1.4.3.5
   H2O + O2 + Pyridoxamine 5-phosphate => Hydrogen peroxide + Ammonium + Pyridoxal 5-phosphate  (cytosol)
   Genes: WAS_RS22735

15. Pyridoxine Kinase (PYDXNK), EC 2.7.1.35
   ATP + Pyridoxine => ADP + H+ + Pyridoxine 5-phosphate  (cytosol)
   Genes: (WAS_RS18770 or WP_001302086.1 or WAS_RS22745) or (WP_000241652.1 or WAS_RS07460)

Genes: WP_000781055.1, WAS_RS07455, WAS_RS07225, WP_000241280.1, 1169315.3.2351.peg, 1169315.3.1735.peg, 1169315.3.2610.peg, 1169315.3.3579.peg, 1169315.3.3350_3.peg, 1169315.3.715_6.peg, WAS_RS22735, WAS_RS22745, WP_001302086.1, WAS_RS18770, WP_000241652.1, WAS_RS07460, 1169315.3.2608_11.peg, 1169315.3.3430_11.peg, 1169315.3.1529_16.peg